B_producta (DriesClose/Validation-PaRMMoSaHN): TCA cycle VII (acetate-producers)
Organism: an organism or community that the file does not name
26 reactions and 6 genes.

1. (S)-Malate:oxygen oxidoreductase (rxn00264_c0), EC 1.1.5.4, 1.1.3.3
   O2 + L-Malate => H2O2 + Oxaloacetate  (cytosol)
   KEGG R00360; MetaNetX MNXR101715

2. acetyl-CoA:oxaloacetate C-acetyltransferase (thioester-hydrolysing) (rxn00256_c0), EC 2.3.3.3, 2.3.3.16, 2.3.3.1, 4.1.3.7
   H2O + Acetyl-CoA + Oxaloacetate => H+ + CoA + Citrate  (cytosol)
   Genes: OCPOBL_08480
   KEGG R00351; MetaNetX MNXR96920

3. citrate hydroxymutase (rxn00973_c0), EC 4.2.1.3, 4.2.1.4
   Citrate <=> Isocitrate  (cytosol)
   Genes: OCPOBL_16570
   KEGG R01324; MetaNetX MNXR95384

4. Isocitrate:NADP+ oxidoreductase (decarboxylating) (rxn00198_c0), EC 1.1.1.42
   NADP + Isocitrate => CO2 + 2-Oxoglutarate + NADPH  (cytosol)
   Genes: OCPOBL_08470
   KEGG R00267; MetaNetX MNXR100781

5. Isocitrate:NADP+ oxidoreductase (decarboxylating) (rxn01387_c0), EC 1.1.1.42
   NADP + Isocitrate <=> H+ + NADPH + Oxalosuccinate  (cytosol)
   Genes: OCPOBL_08470
   KEGG R01899; MetaNetX MNXR105340

6. oxalosuccinate carboxy-lyase (2-oxoglutarate-forming) (rxn00199_c0), EC 1.1.1.42
   H+ + Oxalosuccinate => CO2 + 2-Oxoglutarate  (cytosol)
   Genes: OCPOBL_08470
   KEGG R00268; MetaNetX MNXR105305

7. Isocitrate:NADP+ oxidoreductase (rxn15278_c0), EC 1.1.1.42
   NADP + D-threo-Isocitric acid <=> H+ + NADPH + Oxalosuccinate  (cytosol)
   Genes: OCPOBL_08470

8. Isocitrate:NADP+ oxidoreductase (rxn15279_c0), EC 1.1.1.42
   NADP + D-erythro-Isocitric acid <=> H+ + NADPH + Oxalosuccinate  (cytosol)
   Genes: OCPOBL_08470

9. isocitrate hydro-lyase (cis-aconitate-forming) (rxn01388_c0), EC 4.2.1.3, 4.2.1.4
   Isocitrate <=> H2O + cis-Aconitate  (cytosol)
   Genes: OCPOBL_16570
   KEGG R01900; MetaNetX MNXR95387

10. citrate hydro-lyase (cis-aconitate-forming) (rxn00974_c0), EC 4.2.1.3, 4.2.1.4
   Citrate <=> H2O + cis-Aconitate  (cytosol)
   Genes: OCPOBL_16570
   KEGG R01325; MetaNetX MNXR95386

11. isocitrate hydro-lyase (cis-aconitate-forming) (rxn15280_c0), EC 4.2.1.3, 4.2.1.4
   D-threo-Isocitric acid <=> H2O + cis-Aconitate  (cytosol)
   Genes: OCPOBL_16570

12. isocitrate hydro-lyase (cis-aconitate-forming) (rxn15281_c0), EC 4.2.1.3, 4.2.1.4
   D-erythro-Isocitric acid <=> H2O + cis-Aconitate  (cytosol)
   Genes: OCPOBL_16570

13. citrate hydroxymutase (rxn15171_c0), EC 4.2.1.3, 4.2.1.4
   Citrate <=> D-threo-Isocitric acid  (cytosol)
   Genes: OCPOBL_16570

14. Isocitrate:NADP+ oxidoreductase (decarboxylating) (rxn15022_c0), EC 1.1.1.42
   NADP + D-threo-Isocitric acid => CO2 + 2-Oxoglutarate + NADPH  (cytosol)
   Genes: OCPOBL_08470

15. citrate hydroxymutase (rxn15172_c0), EC 4.2.1.3, 4.2.1.4
   Citrate <=> D-erythro-Isocitric acid  (cytosol)
   Genes: OCPOBL_16570

16. Isocitrate:NADP+ oxidoreductase (decarboxylating) (rxn15023_c0), EC 1.1.1.42
   NADP + D-erythro-Isocitric acid => CO2 + 2-Oxoglutarate + NADPH  (cytosol)
   Genes: OCPOBL_08470

17. (S)-malate hydro-lyase (fumarate-forming) (rxn00799_c0), EC 4.2.1.2
   L-Malate <=> H2O + Fumarate  (cytosol)
   Genes: OCPOBL_10285
   KEGG R01082; MetaNetX MNXR99705

18. fumarate reductase (rxn08527_c0), EC 1.3.5.1
   Fumarate + Menaquinol 8 => Succinate + Menaquinone 8  (cytosol)
   Genes: OCPOBL_18900

19. fumarate reductase complex (i.e. FRD, involved in anaerobic respiration, repressed in aerobic respiration) (rxn09272_c0), EC 1.3.5.1
   Succinate + Ubiquinone-8 => Fumarate + Ubiquinol-8  (cytosol)
   Genes: OCPOBL_14035

20. fumarate reductase (rxn08528_c0), EC 1.3.5.1
   Fumarate + 2-Demethylmenaquinol 8 => Succinate + 2-Demethylmenaquinone 8  (cytosol)
   Genes: OCPOBL_18900

21. Succinic dehydrogenase (rxn09417_c0), EC 1.3.5.1
   Succinate + Ubiquinone-6 => Fumarate + Ubiquinol-6  (cytosol)
   Genes: OCPOBL_14035

22. succinate dehydrogenase (menaquinol 7:0 proton) (rxn13706_c0), EC 1.3.5.1
   Fumarate [cytosol] + mql7 [extracellular space] <=> Succinate [cytosol] + Menaquinone 7 [extracellular space]
   Genes: OCPOBL_18900

23. succinate dehydrogenase (methylmenaquinol 7: 0proton) (rxn13707_c0), EC 1.3.5.1
   Fumarate [cytosol] + methymenaquinol 7 [extracellular space] => Succinate [cytosol] + methylmenaquinone 7 [extracellular space]
   Genes: OCPOBL_18900

24. Malate dehydrogenase (menaquinone 8 as acceptor) (rxn08901_c0), EC 1.1.5.4, 1.1.3.3
   L-Malate + Menaquinone 8 => Oxaloacetate + Menaquinol 8  (cytosol)

25. FAD-dependent malate dehydrogenase (rxn08900_c0), EC 1.1.5.4, 1.1.3.3
   L-Malate + Ubiquinone-8 => Oxaloacetate + Ubiquinol-8  (cytosol)

26. MDH4 (rxn10985_c0), EC 1.1.5.4, 1.1.3.3
   L-Malate + Menaquinone6 => Oxaloacetate + Menaquinol6  (cytosol)